glycolysis in an organism or community that the file does not name
Subsystem of ArabidopsisCoreModel (antoniofranky/COCOA.jl), a genome-scale metabolic model of an organism or community that the file does not name. It holds 8 reactions and 25 genes.

1. GAP dehydrogenase (GAPDH3_c), EC 1.2.1.9
   D-Glyceraldehyde 3-phosphate + H2O + NADP+ → H+ + (R)-3-phosphoglycerate + NADPH  (cytosol)
   Genes: ALDH11A3

2. 6-Phosphofructokinase (F6PK1_c), EC 2.7.1.11
   Adenosine triphosphate + D-Fructose 6-phosphate → Adenosine diphosphate + H+ + D-Fructose 1,6-bisphosphate  (cytosol)
   Genes: PFK1 or PFK2 or PFK3 or PFK6 or PFK7

3. 6-Phosphofructokinase (F6PK1_h), EC 2.7.1.11
   Adenosine triphosphate + D-Fructose 6-phosphate → H+ + Adenosine diphosphate + D-Fructose 1,6-bisphosphate  (chloroplast)
   Genes: PFK4 or PFK5

4. GAP dehydrogenase (GAPDH2_h), EC 1.2.1.12
   Orthophosphate + D-Glyceraldehyde 3-phosphate + NAD+ ⇌ H+ + 3-Phospho-D-glyceroyl phosphate + NADH  (chloroplast)
   Genes: GAPCP1 or GAPCP2

5. PGA mutase (PGAM_h), EC 5.4.2.11
   (R)-3-phosphoglycerate ⇌ 2-Phosphoglycerate  (chloroplast)
   Genes: gpmA1 or gpmA2

6. Enolase (Enol_h), EC 4.2.1.11
   2-Phosphoglycerate ⇌ H2O + Phosphoenolpyruvate  (chloroplast)
   Genes: ENO1 or ENO2

7. Pyr kinase (PyrK_h), EC 2.7.1.40
   H+ + Adenosine diphosphate + Phosphoenolpyruvate → Adenosine triphosphate + Pyruvate  (chloroplast)
   Genes: PKP1 and (PKP2 or PKP3)

8. Pyr kinase (PyrK_c), EC 2.7.1.40
   Adenosine diphosphate + H+ + Phosphoenolpyruvate → Adenosine triphosphate + Pyruvate  (cytosol)
   Genes: At3g04050 or MAH20.13 or At3g25960 or At2g36580 or F1I16_60 or F1I16_220 or MBK5.16 or At3g52990

Genes: ALDH11A3, PFK1, PFK2, PFK3, PFK6, PFK7, PFK4, PFK5, GAPCP1, GAPCP2, gpmA1, gpmA2, ENO1, ENO2, At3g04050, MAH20.13, At3g25960, At2g36580, F1I16_60, F1I16_220, MBK5.16, At3g52990, PKP1, PKP2, PKP3